Porphyrin and chlorophyll metabolism in Megasphaera sp. ASD88 & An286 & AJH120 (metagenomic species pangenome msp_0700)
Subsystem of Gut microbiome atlas model msp_0700, a genome-scale metabolic model of Megasphaera sp. ASD88 & An286 & AJH120 (metagenomic species pangenome msp_0700). It holds 42 reactions.
The model file names no subsystems; reactions are grouped by the subsystem or pathway that their identifiers have in BiGG, VMH, KEGG or MetaCyc, so a group may be only a fragment of its pathway.

- 2 5-Aminolevulinate => 2 H2O + H+ + Porphobilinogen in the cytosol. 5-Aminolevulinate hydro-lyase(adding 5-aminolevulinate and (EC 4.2.1.24), no gene assigned.
- H2O + 4 Porphobilinogen => 4 NH3 + Hydroxymethylbilane in the cytosol. Porphobilinogen ammonia-lyase (polymerizing) (EC 2.5.1.61, 4.3.1.8), no gene assigned.
- Hydroxymethylbilane <=> H2O + UroporphyrinogenIII in the cytosol. Hydroxymethylbilane hydro-lyase(cyclizing) (EC 4.2.1.75), no gene assigned.
- 2 S-Adenosyl-L-methionine + UroporphyrinogenIII <=> 2 S-Adenosyl-homocysteine + 2 H+ + Precorrin 2 in the cytosol. S-Adenosyl-L-methionine:uroporphyrin-III C-methyltransferase (EC 2.1.1.107), no gene assigned.
- S-Adenosyl-L-methionine + H+ + Precorrin 2 <=> S-Adenosyl-homocysteine + Precorrin 3A in the cytosol. S-Adenosyl-L-methionine:precorrin-4 C20-methyltransferase (EC 2.1.1.130), no gene assigned.
- 2 S-Adenosyl-L-methionine + Precorrin 6B <=> CO2 + 2 S-Adenosyl-homocysteine + 2 H+ + Precorrin 8 in the cytosol. S-Adenosyl-L-methionine:1-precorrin-6Y C5,15-methyltransferase (EC 2.1.1.132), no gene assigned.
- S-Adenosyl-L-methionine + Precorrin 3B <=> S-Adenosyl-homocysteine + 2 H+ + Precorrin 4 in the cytosol. S-Adenosyl-L-methionine:precorrin-3B C17-methyltransferase (EC 2.1.1.131), no gene assigned.
- S-Adenosyl-L-methionine + Precorrin 4 <=> S-Adenosyl-homocysteine + H+ + Precorrin 5 in the cytosol. S-adenosyl-L-methionine:precorrin-4 C11 methyltransferase (EC 2.1.1.133), no gene assigned.
- S-Adenosyl-L-methionine + Cobalt-precorrin 3 <=> S-Adenosyl-homocysteine + H+ + Cobalt-precorrin 4 in the cytosol. precorrin-3B C17-methyltransferase (EC 2.1.1.131), no gene assigned.
- S-Adenosyl-L-methionine + Cobalt-precorrin 4 <=> S-Adenosyl-homocysteine + Cobalt-precorrin 5 in the cytosol. cobalt-precorrin-4 methyltransferase (EC 2.1.1.133), no gene assigned.
- S-Adenosyl-L-methionine + Cobalt-precorrin 2 <=> S-Adenosyl-homocysteine + Cobalt-factor III in the cytosol. S-adenosyl-L-methionine:cobalt-factor-II C20-methyltransferase (EC 2.1.1.151), no gene assigned.
- H+ + Precorrin 8 <=> Hydrogenobyrinate in the cytosol. Precorrin 8X 11,12-methylmutase (EC 5.4.1.2), no gene assigned.
- 2 H2O + 2 ATP + 2 L-Glutamine + Hydrogenobyrinate <=> 2 ADP + 2 Phosphate + 2 L-Glutamate + 2 H+ + Hydrogenobyrinate diamide in the cytosol. rxn06887 (EC 6.3.5.9), no gene assigned.
- 4 H2O + 4 ATP + 4 L-Glutamine + Adenosyl cobyrinate diamide <=> 4 ADP + 4 Phosphate + 4 L-Glutamate + 4 H+ + Adenosylcobyric acid in the cytosol. adenosylcobyric acid synthase (glutamine-hydrolysing) (EC 6.3.5.10), no gene assigned.
- ATP + L-Glutamate + H+ + tRNA-Glu => PPi + AMP + L-Glutamyl-tRNA-Glu in the cytosol. L-Glutamate:tRNA(Glu) ligase (AMP-forming) (EC 6.1.1.17, 6.1.1.24), no gene assigned.
- NADPH + H+ + L-Glutamyl-tRNA-Glu <=> NADP + L-Glutamate1-semialdehyde + tRNA-Glu in the cytosol. L-glutamate-semialdehyde: NADP+ (EC 1.2.1.70), no gene assigned.
- 5-Aminolevulinate <=> L-Glutamate1-semialdehyde in the cytosol. (S)-4-Amino-5-oxopentanoate 4,5-aminomutase (EC 5.4.3.8), no gene assigned.
- 2 H2O + 2 ATP + 2 L-Glutamine + Cobyrinate <=> 2 ADP + 2 Phosphate + 2 L-Glutamate + 2 H+ + Cob(II)yrinate diamide in the cytosol. rxn06979 (EC 6.3.1.-), no gene assigned.
- FMNH2 + 2 Cob(II)yrinate diamide => FMN + 2 H+ + 2 Cob(I)yrinate diamide in the cytosol. cob(II)yrinic acid-a,c-diamide:FMN oxidoreductase (EC 1.16.8.1), no gene assigned.
- ATP + (R)-1-Aminopropan-2-yl phosphate + Adenosylcobyric acid <=> ADP + Phosphate + 2 H+ + Adenosyl cobinamide phosphate in the cytosol. adenosylcobyric acid:(R)-1-aminopropan-2-yl phosphate ligase (EC 6.3.1.10), no gene assigned.
- ADP + H+ + Adenosyl cobinamide phosphate => ATP + Adenosyl cobinamide in the cytosol. Adenosyl cobinamide kinase (EC 2.7.1.156), no gene assigned.
- Triphosphate + Adenosyl cobinamide => ATP + Cobinamide in the cytosol. ATP:cobinamide Cobeta-adenosyltransferase (EC 2.5.1.17), no gene assigned.
- ADP + Phosphate + H+ + Adenosyl cobinamide => ATP + 1-Aminopropan-2-ol + Adenosylcobyric acid in the cytosol. adenosylcobyric acid:(R)-1-aminopropan-2-ol ligase (ADP-forming) (EC 6.3.1.10), no gene assigned.
- GTP + H+ + Adenosyl cobinamide phosphate <=> PPi + Adenosylcobinamide-GDP in the cytosol. Adenosyl cobinamide phosphate guanyltransferase (EC 2.7.7.62), no gene assigned.
- alpha-Ribazole + Adenosylcobinamide-GDP <=> GMP + Calomide in the cytosol. Adenosylcobalamin 5'-phosphate synthase (EC 2.7.8.26), no gene assigned.
- ATP + Cbl <=> Calomide + Triphosphate in the cytosol. cob(I)alamin adenosyltransferase (EC 2.5.1.17), no gene assigned.
- Triphosphate + Adenosyl cobyrinate diamide => ATP + Cob(I)yrinate diamide in the cytosol. ATP:cob(I)yrinic acid-a,c-diamide Cobeta-adenosyltransferase (EC 2.5.1.17), no gene assigned.
- GDP + H+ + Adenosyl cobinamide phosphate => GTP + Adenosyl cobinamide in the cytosol. rxn04413 (EC 2.7.1.156), no gene assigned.
- 2 H+ + Siroheme => Sirohydrochlorin + Fe2+ in the cytosol. S-Adenosyl-L-methionine:uroporphyrin-III C-methyltransferase (EC 4.99.1.4), no gene assigned.
- NADH + H+ + Sirohydrochlorin => NAD + Precorrin 2 in the cytosol. S-Adenosyl-L-methionine:uroporphyrin-III C-methyltransferase (EC 1.3.1.76, 2.1.1.107), no gene assigned.
- O2 + 4 H+ + 4 Fe2+ => 2 H2O + 4 fe3 in the cytosol. Fe(II):oxygen oxidoreductase (EC 1.16.3.1), no gene assigned.
- Protoporphyrin + Fe2+ => Heme + 2 H+ in the cytosol. Protoporphyrin ferro-lyase (EC 4.99.1.1), no gene assigned.
- Nicotinate ribonucleotide + Dimethylbenzimidazole <=> H+ + Niacin + alpha-Ribazole 5'-phosphate in the cytosol. Nicotinate-nucleotide:dimethylbenzimidazole (EC 2.4.2.21), no gene assigned.
- H2O + alpha-Ribazole 5'-phosphate => Phosphate + H+ + alpha-Ribazole in the cytosol. alpha-ribazole 5-phosphate phosphatase (EC 3.1.3.73), no gene assigned.
- NADP + Precorrin 6B <=> NADPH + H+ + Precorrin 6A in the cytosol. precorrin-6Y:NADP+ oxidoreductase (EC 1.3.1.54), no gene assigned.
- Cobalt-precorrin 2 => 2 H+ + Co2+ + Sirohydrochlorin in the cytosol. sirohydrochlorin cobalt-lyase (EC 4.99.1.3), no gene assigned.
- NADPH + H+ + Cobalt-precorrin 6 <=> NADP + Cobalt-precorrin 6B in the cytosol. precorrin-6A reductase (EC 1.3.1.54), no gene assigned.
- Cobalt-precorrin 8 <=> Cobyrinate in the cytosol. precorrin-8X methylmutase (EC 5.4.1.2), no gene assigned.
- H+ + L-Threonine phosphate => CO2 + (R)-1-Aminopropan-2-yl phosphate in the cytosol. L-threonine-O-3-phosphate carboxy-lyase (EC 4.1.1.81), no gene assigned.
- 2 S-Adenosyl-L-methionine + CoproporphyrinogenIII <=> 2 CO2 + 2 L-Methionine + ProtoporphyrinogenIX + 2 5'-Deoxyadenosine in the cytosol. coproporphyrinogen-III:S-adenosyl-L-methionine (EC 1.3.99.22), no gene assigned.
- 3 O2 + 2 ProtoporphyrinogenIX => 6 H2O + 2 Protoporphyrin in the cytosol. Protoporphyrinogen-IX:oxygen oxidoreductase (EC 1.3.3.4), no gene assigned.
- H+ + Acetaldehyde + Cobalt-precorrin 5B => H2O + Cobalt-precorrin 5 in the cytosol. rxn07586 (EC 3.7.1.12), no gene assigned.